One subsystem of GCF_000203855.3_ASM20385v3_genomic (zimmmermann-kogadeeva-group/GEMsembler), a genome-scale metabolic model of an organism or community that the file does not name: 5 reactions and 1 gene.

reaction | equation | compartment | EC | gene rule | PMID
N-Carbamoyl-beta-alanine amidohydrolase | H2O + 2 H+ + 3-Ureidopropanoate → CO2 + NH3 + beta-Alanine | cytosol | 3.5.1.6 | NC_004567.2_386606_387379 | -
3-Ureidoisobutyrate amidohydrolase | H2O + 2 H+ + 3-Ureidoisobutyrate → CO2 + NH3 + 3-Aminoisobutanoate | cytosol | 3.5.1.6 | NC_004567.2_386606_387379 | -
alpha-fluoro-beta-ureidopropionic acid amidohydrolase | H2O + 2 H+ + 2-Fluoro-3-ureidopropionic acid → CO2 + NH3 + alpha-Fluoro-beta-alanine | cytosol | 3.5.1.6 | NC_004567.2_386606_387379 | -
3-Ureidoisobutyrate amidohydrolase | H2O + 2 H+ + 3-Ureidoisobutyrate → CO2 + NH3 + D-3-Amino-isobutanoate | cytosol | 3.5.1.6 | NC_004567.2_386606_387379 | -
3-Ureidoisobutyrate amidohydrolase | H2O + 2 H+ + 3-Ureidoisobutyrate → CO2 + NH3 + L-3-Amino-isobutyrate | cytosol | 3.5.1.6 | NC_004567.2_386606_387379 | -

Subsystem: uracil degradation I (reductive)